One subsystem of Nostoc-punctiforme (paromita98/RECONSTRUCTION-OF-GENOME-SCALE-METABOLIC-MODEL), a genome-scale metabolic model of Nostoc punctiforme: 23 reactions and 5 genes.

1. D-Ribose 1,5-phosphomutase, EC 5.4.2.2, 2.7.5.1
   Ribose 1-phosphate ⇌ ribose-5-phosphate  (cytosol)

2. ATP:beta-D-glucose 6-phosphotransferase, EC 2.7.1.1, 2.7.1.2
   ATP + beta-D-Glucose → H+ + ADP + beta-D-Glucose 6-phosphate  (cytosol)

3. alpha-D-Glucose 6-phosphate ketol-isomerase, EC 5.3.1.9
   D-glucose-6-phosphate ⇌ beta-D-Glucose 6-phosphate  (cytosol)
   Genes: NC_010628_1_4940007_4941527

4. beta-D-Glucose 6-phosphate ketol-isomerase, EC 5.3.1.9
   beta-D-Glucose 6-phosphate ⇌ D-fructose-6-phosphate  (cytosol)
   Genes: NC_010628_1_4940007_4941527

5. UDPglucose:D-fructose-6-phosphate 2-alpha-D-glucosyltransferase, EC 2.4.1.14
   UDP-glucose + D-fructose-6-phosphate → UDP + 6-Phosphosucrose  (cytosol)
   Genes: NC_010628_1_5843397_5844791

6. sucrose-6F-phosphate phosphohydrolase, EC 3.1.3.24
   H2O + 6-Phosphosucrose → Phosphate + Sucrose  (cytosol)
   Genes: NC_010628_1_4490892_4490410

7. UDP-glucose:D-fructose-6-phosphate 2-alpha-D-glucosyltransferase, EC 2.4.1.14
   UDP-glucose + 6-O-phosphonato-beta-D-fructofuranose ⇌ UDP + 6-Phosphosucrose  (cytosol)
   Genes: NC_010628_1_5843397_5844791

8. D-glucose-6-phosphate aldose-ketose-isomerase, EC 5.3.1.9
   D-glucose-6-phosphate ⇌ D-fructose-6-phosphate  (cytosol)
   Genes: NC_010628_1_4940007_4941527

9. alpha-D-glucose 1,6-phosphomutase, EC 5.4.2.2, 2.7.5.1
   Glucose-1-phosphate ⇌ beta-D-Glucose 6-phosphate  (cytosol)

10. alpha-D-Hexose 1-phosphate 1,6-phosphomutase, EC 5.4.2.2, 2.7.5.1
   alpha-D-Hexose 1-phosphate ⇌ alpha-D-Hexose 6-phosphate  (cytosol)

11. 1,4-alpha-D-Glucan:orthophosphate alpha-D-glucosyltransferase, EC 2.4.1.1
   Phosphate + Starch → Glucose-1-phosphate + Amylose  (cytosol)
   Genes: NC_010628_1_6341400_6343478

12. UTP:alpha-D-glucose-1-phosphate uridylyltransferase, EC 2.7.7.64, 2.7.7.9
   UTP + Glucose-1-phosphate ⇌ PPi + UDP-glucose  (cytosol)

13. alpha-D-Glucose 1-phosphate 1,6-phosphomutase, EC 5.4.2.2, 2.7.5.1
   Glucose-1-phosphate ⇌ D-glucose-6-phosphate  (cytosol)

14. glycogen phosphorylase, EC 2.4.1.1
   Phosphate + branching glycogen ⇌ Glucose-1-phosphate + glycogen(n-1)branch  (cytosol)
   Genes: NC_010628_1_6341400_6343478

15. Amylomaltase (maltotriose), EC 2.4.1.25, 2.4.1.3
   Maltose + Amylotriose ⇌ D-Glucose + Maltotetraose  (cytosol)
   Genes: NC_010628_1_7182824_7184314

16. ATP:D-glucose 6-phosphotransferase, EC 2.7.1.1, 2.7.1.2
   D-Glucose + ATP → H+ + ADP + D-glucose-6-phosphate  (cytosol)

17. Amylomaltase (maltotetraose), EC 2.4.1.25, 2.4.1.3
   Maltose + Maltotetraose ⇌ D-Glucose + Maltopentaose  (cytosol)
   Genes: NC_010628_1_7182824_7184314

18. Amylomaltase (maltopentaose), EC 2.4.1.25, 2.4.1.3
   Maltose + Maltopentaose ⇌ D-Glucose + Maltohexaose  (cytosol)
   Genes: NC_010628_1_7182824_7184314

19. Amylomaltase (maltohexaose), EC 2.4.1.25, 2.4.1.3
   Maltose + Maltohexaose ⇌ D-Glucose + Maltoheptaose  (cytosol)
   Genes: NC_010628_1_7182824_7184314

20. D-Ribose 1,5-phosphomutase, EC 5.4.2.2, 2.7.5.1
   Ribose 1-phosphate ⇌ alpha-D-Ribose 5-phosphate  (cytosol)

21. ATP:alpha-D-glucose 6-phosphotransferase, EC 2.7.1.1, 2.7.1.2
   ATP + ALPHA-D-GLUCOSE → H+ + ADP + 6-O-phosphonato-alpha-D-glucopyranose  (cytosol)

22. alpha-D-Glucose 6-phosphate ketol-isomerase, EC 5.3.1.9
   6-O-phosphonato-alpha-D-glucopyranose ⇌ 6-O-phosphonato-beta-D-fructofuranose  (cytosol)
   Genes: NC_010628_1_4940007_4941527

23. R06185, EC 2.4.1.1
   Phosphate + Dextrin → Glucose-1-phosphate + Amylose  (cytosol)
   Genes: NC_010628_1_6341400_6343478

Genes: NC_010628_1_5843397_5844791, NC_010628_1_4940007_4941527, NC_010628_1_4490892_4490410, NC_010628_1_6341400_6343478, NC_010628_1_7182824_7184314

Subsystem: sucrose biosynthesis II